SRR9220611.asm1 (Gibbons-Lab/2021_microbiome_course_data): Inorganic Ion Transport and Metabolism
Organism: an organism or community that the file does not name
105 reactions and 117 genes.
The model file names no subsystems; reactions are grouped by the subsystem or pathway that their identifiers have in BiGG, VMH, KEGG or MetaCyc, so a group may be only a fragment of its pathway.

1. Arsenate reductase, EC 1.20.4.1
   Arsenate + 2 Reduced glutathione + 2 H+ -> Arsenite + Oxidized glutathione + H2O  (cytosol)
   Genes: k141_94_44 or (k141_22_26 and k141_81_37)

2. Calcium (Ca+2) transport out via proton antiport (periplasm)
   Calcium [cytosol] + H+ [periplasm] -> Calcium [periplasm] + H+ [cytosol]
   Genes: k141_97_53

3. Calcium / sodium antiporter (1:1)
   Calcium [cytosol] + Sodium [periplasm] <-> Calcium [periplasm] + Sodium [cytosol]
   Genes: k141_0_71

4. Coprogen(Fe(III)) reductase
   2 Coprogen + Reduced FMN -> 2 Coprogen unloaded (no Fe(III)) + 2 Fe2+ + FMN C17H19N4O9P + 2 H+  (cytosol)

5. Coprogen unloaded secretion
   Coprogen unloaded (no Fe(III)) [cytosol] + H+ [periplasm] -> Coprogen unloaded (no Fe(III)) [periplasm] + H+ [cytosol]

6. Coprogen unloaded secretion (extracellular)
   Coprogen unloaded (no Fe(III)) [periplasm] + H+ [periplasm] -> Coprogen unloaded (no Fe(III)) [extracellular space] + H+ [cytosol]

7. Iron (Fe+2) transport out via proton antiport (periplasm)
   Fe2+ [cytosol] + H+ [periplasm] -> Fe2+ [periplasm] + H+ [cytosol]
   Genes: k141_57_45

8. Iron (II) transport via ABC system (periplasm)
   ATP [cytosol] + Fe2+ [periplasm] + H2O [cytosol] -> ADP [cytosol] + Fe2+ [cytosol] + H+ [cytosol] + Phosphate [cytosol]
   Genes: k141_22_130 or (k141_37_65 and k141_37_66 and k141_37_67 and k141_37_68)

9. Iron (II) transport in via proton symport (periplasm)
   Fe2+ [periplasm] + H+ [periplasm] -> Fe2+ [cytosol] + H+ [cytosol]
   Genes: k141_105_59

10. Iron (+2) transport in via permease (no H+)
   Fe2+ [periplasm] -> Fe2+ [cytosol]
   Genes: k141_71_81

11. Ferroxidase, EC 1.16.3.1
   4 Fe2+ + 4 H+ + O2 -> 4 Iron (Fe3+) + 2 H2O  (periplasm)
   Genes: k141_66_45 or k141_79_295

12. Iron (III) transport via ABC system (periplasm to cytoplasm), EC 3.6.3.30
   ATP [cytosol] + Iron (Fe3+) [periplasm] + H2O [cytosol] -> ADP [cytosol] + Iron (Fe3+) [cytosol] + H+ [cytosol] + Phosphate [cytosol]
   Genes: k141_29_214 or (k141_105_39 and k141_79_167) or (k141_105_39 and k141_79_243) or (k141_29_214 and k141_37_17)

13. Cuprous Oxidase (Cu+1), EC 1.16.3
   4 Cu+ + 4 H+ + O2 -> 4 Copper + 2 H2O  (periplasm)
   Genes: k141_79_295

14. Copper transport in via permease (no H+)
   Copper [periplasm] -> Copper [cytosol]
   Genes: k141_71_81

15. Copper (Cu+2) ABC transporter (periplasm), EC 3.6.3.4
   ATP [cytosol] + Copper [cytosol] + H2O [cytosol] -> ADP [cytosol] + Copper [periplasm] + H+ [cytosol] + Phosphate [cytosol]
   Genes: k141_108_12 or k141_22_67

16. Cyanide sulfurtransferase (periplasmic), EC 2.8.1.1
   Hydrogen cyanide + Thiosulfate -> H+ + Sulfite + Thiocyanate  (periplasm)
   Genes: k141_29_213 or k141_97_146

17. 23dhbsz3  Fe III import
   2-3-dihydroxybenzoylserine trimer-Fe-III [extracellular space] + H+ [periplasm] -> 2-3-dihydroxybenzoylserine trimer-Fe-III [periplasm] + H+ [cytosol]
   Genes: (k141_14_67 and k141_71_117 and k141_71_118 and k141_97_87) or (k141_59_97 and k141_71_117 and k141_71_118 and k141_97_87)

18. 23dhbsz3 Fe III transport via ABC system periplasm
   ATP [cytosol] + 2-3-dihydroxybenzoylserine trimer-Fe-III [periplasm] + H2O [cytosol] -> ADP [cytosol] + 2-3-dihydroxybenzoylserine trimer-Fe-III [cytosol] + H+ [cytosol] + Phosphate [cytosol]
   Genes: k141_14_58 and k141_14_60 and k141_14_61 and k141_14_62

19. Fe(III)-(2,3-dihydroxybenzoylserine)3 reductase via NADPH
   2 2-3-dihydroxybenzoylserine trimer-Fe-III + NADPH -> 2 2-3-dihydroxybenzoylserine trimer + 2 Fe2+ + 3 H+ + NADP+  (cytosol)
   Genes: k141_71_57

20. 23DHBS polymer hydrolase
   2-3-dihydroxybenzoylserine trimer + H2O -> 2-3-dihydroxybenzoylserine dimer + 2,3-dihydroxybenzoylserine + H+  (cytosol)
   Genes: k141_14_66

21. 23DHBS polymer hydrolase
   2-3-dihydroxybenzoylserine dimer + H2O -> 2 2,3-dihydroxybenzoylserine + H+  (cytosol)
   Genes: k141_14_66

22. Fe3dhbzs3 Fe III reduction and offloading
   FADH2 + 2 2-3-dihydroxybenzoylserine trimer-Fe-III -> 2 2-3-dihydroxybenzoylserine trimer + FAD + 2 Fe2+ + 4 H+  (cytosol)
   Genes: k141_14_66

23. Fe3dhbzs3 Fe III reduction and offloading
   2 2-3-dihydroxybenzoylserine trimer-Fe-III + Reduced FMN -> 2 2-3-dihydroxybenzoylserine trimer + 2 Fe2+ + FMN C17H19N4O9P + 4 H+  (cytosol)
   Genes: k141_14_66

24. Fe3dhbzs3 Fe III reduction and offloading
   2 2-3-dihydroxybenzoylserine trimer-Fe-III + Reduced riboflavin -> 2 2-3-dihydroxybenzoylserine trimer + 2 Fe2+ + 4 H+ + Riboflavin C17H20N4O6  (cytosol)
   Genes: k141_14_66

25. FMNH2-dependent monooxygenase, EC 1.14.14.5
   Reduced FMN + Isethionic acid + O2 -> FMN C17H19N4O9P + Glycolaldehyde + H2O + H+ + Sulfite  (cytosol)
   Genes: k141_13_73

26. FMNH2-dependent monooxygenase (methanesulfonate), EC 1.14.14.34, 1.14.14.5
   Reduced FMN + Methanesulfonate + O2 -> Formaldehyde + FMN C17H19N4O9P + H2O + H+ + Sulfite  (cytosol)
   Genes: k141_13_73

27. FMNH2-dependent monooxygenase (ethanesulfonate)
   Ethanesulfonate + Reduced FMN + O2 -> Acetaldehyde + FMN C17H19N4O9P + H2O + H+ + Sulfite  (cytosol)
   Genes: k141_13_73

28. FMNH2-dependent monooxygenase (butanesulfonate), EC 1.14.14.5
   Butanesulfonate + Reduced FMN + O2 -> Butanal + FMN C17H19N4O9P + H2O + H+ + Sulfite  (cytosol)
   Genes: k141_13_73

29. FMNH2-dependent monooxygenase (sulfoacetate)
   Reduced FMN + O2 + Sulfoacetate -> FMN C17H19N4O9P + Glyoxylate + H2O + H+ + Sulfite  (cytosol)
   Genes: k141_13_73

30. Ferric-dicitrate reductase via nadph
   2 Fe(III)dicitrate + NADPH -> 4 Citrate + 2 Fe2+ + H+ + NADP+  (cytosol)
   Genes: k141_71_57

31. Iron transport from ferric-dicitrate via ABC system (periplasm)
   ATP [cytosol] + Fe(III)dicitrate [periplasm] + H2O [cytosol] -> ADP [cytosol] + 2 Citrate [cytosol] + Iron (Fe3+) [cytosol] + H+ [cytosol] + Phosphate [cytosol]
   Genes: k141_79_323 or (k141_22_18 and k141_97_29 and k141_97_30) or (k141_79_323 and k141_79_324 and k141_79_325) or (k141_101_4 and k141_101_5 and k141_101_6 and k141_101_7)

32. Ferric 2,3-dihydroxybenzoylserine transport via ABC system (periplasm)
   ATP [cytosol] + Ferric 2,3-dihydroxybenzoylserine [periplasm] + H2O [cytosol] -> ADP [cytosol] + Ferric 2,3-dihydroxybenzoylserine [cytosol] + H+ [cytosol] + Phosphate [cytosol]
   Genes: k141_14_58 and k141_14_60 and k141_14_61 and k141_14_62

33. Release of Fe(III) from ferric 2,3-dihydroxybenzoylserine
   Ferric 2,3-dihydroxybenzoylserine -> 2,3-dihydroxybenzoylserine + Iron (Fe3+)  (cytosol)

34. Ferric-dicitrate transport via ABC system (periplasm)
   ATP [cytosol] + Fe(III)hydroxamate [periplasm] + H2O [cytosol] -> ADP [cytosol] + Fe(III)hydroxamate [cytosol] + H+ [cytosol] + Phosphate [cytosol]
   Genes: k141_79_323 and k141_79_324 and k141_79_325

35. Fe(III)hydroxamate reductase
   2 Fe(III)hydroxamate + Reduced FMN -> 2 Fe2+ + 2 Fe(III)hydoxamate, unloaded + FMN C17H19N4O9P + 2 H+  (cytosol)

36. Fe(III)hydroxamate unloaded secretion
   Fe(III)hydoxamate, unloaded [cytosol] + H+ [periplasm] -> Fe(III)hydoxamate, unloaded [periplasm] + H+ [cytosol]

37. Fe(III)hydroxamate unloaded secretion (extracellular)
   Fe(III)hydoxamate, unloaded [periplasm] + H+ [periplasm] -> Fe(III)hydoxamate, unloaded [extracellular space] + H+ [cytosol]

38. Fe-enterobactin transport via ABC system (periplasm), EC 3.6.3.34
   ATP [cytosol] + Fe-enterobactin [periplasm] + H2O [cytosol] -> ADP [cytosol] + Fe-enterobactin [cytosol] + H+ [cytosol] + Phosphate [cytosol]
   Genes: k141_14_58 and k141_14_60 and k141_14_61 and k141_14_62

39. Enterochelin Esterase (Fe containing)
   Fe-enterobactin + 3 H2O -> 3 2,3-dihydroxybenzoylserine + Iron (Fe3+) + 2 H+  (cytosol)
   Genes: k141_14_66

40. Enterochelin Esterase (Fe containing)
   Fe-enterobactin + H2O + H+ -> 2-3-dihydroxybenzoylserine trimer-Fe-III  (cytosol)
   Genes: k141_14_66

41. Fe-enterobactin reduction (Fe(III)-unloading)
   FADH2 + 2 Fe-enterobactin -> 2 Enterochelin + FAD + 2 Fe2+ + 2 H+  (cytosol)
   Genes: k141_14_66

42. Enterochelin Esterase, EC 3.1.1
   Enterochelin + 3 H2O -> 3 2,3-dihydroxybenzoylserine + 2 H+  (cytosol)
   Genes: k141_14_66

43. Enterobactin hydrolase
   Enterochelin + H2O -> 2-3-dihydroxybenzoylserine trimer  (cytosol)
   Genes: k141_14_66

44. Fe-enterobactin reduction (Fe(III)-unloading)
   2 Fe-enterobactin + Reduced FMN -> 2 Enterochelin + 2 Fe2+ + FMN C17H19N4O9P + 2 H+  (cytosol)
   Genes: k141_14_66

45. Fe-enterobactin reduction (Fe(III)-unloading)
   2 Fe-enterobactin + Reduced riboflavin -> 2 Enterochelin + 2 Fe2+ + 2 H+ + Riboflavin C17H20N4O6  (cytosol)
   Genes: k141_14_66

46. Fe-enterobactin reduction via nadph
   2 Fe-enterobactin + NADPH -> 2 Enterochelin + 2 Fe2+ + H+ + NADP+  (cytosol)
   Genes: k141_71_57

47. Enterochelin transport (secretion periplasm)
   Enterochelin [periplasm] + H+ [periplasm] -> Enterochelin [extracellular space] + H+ [cytosol]
   Genes: k141_71_88

48. Ferroxamine transport via ABC system (periplasm)
   ATP [cytosol] + Generic ferrioxamine-Fe-III [periplasm] + H2O [cytosol] -> ADP [cytosol] + Generic ferrioxamine-Fe-III [cytosol] + H+ [cytosol] + Phosphate [cytosol]
   Genes: k141_79_323 or (k141_22_18 and k141_97_29 and k141_97_30) or (k141_79_323 and k141_79_324 and k141_79_325)

49. Ferroxamine reductase
   FADH2 + 2 Generic ferrioxamine-Fe-III -> FAD + 2 Fe2+ + 2 Ferroxamine minus Fe(3) + 2 H+  (cytosol)
   Genes: k141_51_7 or k141_79_139

50. Ferroxamine (minus Fe3) secretion (to periplasm)
   Ferroxamine minus Fe(3) [cytosol] + H+ [periplasm] -> Ferroxamine minus Fe(3) [periplasm] + H+ [cytosol]

51. Ferroxamine (minus Fe3) secretion (to extracellular)
   Ferroxamine minus Fe(3) [periplasm] + H+ [periplasm] -> Ferroxamine minus Fe(3) [extracellular space] + H+ [cytosol]

52. Ferroxamine reductase
   2 Generic ferrioxamine-Fe-III + Reduced FMN -> 2 Fe2+ + 2 Ferroxamine minus Fe(3) + FMN C17H19N4O9P + 2 H+  (cytosol)
   Genes: k141_51_7 or k141_79_139

53. Ferroxamine reductase
   2 Generic ferrioxamine-Fe-III + Reduced riboflavin -> 2 Fe2+ + 2 Ferroxamine minus Fe(3) + 2 H+ + Riboflavin C17H20N4O6  (cytosol)
   Genes: k141_51_7 or k141_79_139

54. Mercury (Hg+2) ABC transporter (periplasm)
   ATP [cytosol] + H2O [cytosol] + Mercury charged 2 [cytosol] -> ADP [cytosol] + H+ [cytosol] + Mercury charged 2 [periplasm] + Phosphate [cytosol]
   Genes: k141_22_67

55. Mercury (Hg+2) transport out via proton antiport (periplasm)
   H+ [periplasm] + Mercury charged 2 [cytosol] -> H+ [cytosol] + Mercury charged 2 [periplasm]
   Genes: k141_57_45

56. Magnesium (+2) transport in via diffusion
   Magnesium [periplasm] -> Magnesium [cytosol]
   Genes: k141_51_33 or k141_97_168

57. Magnesium (Mg+2) ABC transporter (ubtake, periplasm), EC 3.6.3.2
   ATP [cytosol] + H2O [cytosol] + Magnesium [periplasm] -> ADP [cytosol] + H+ [cytosol] + Magnesium [cytosol] + Phosphate [cytosol]
   Genes: k141_22_12 or k141_79_12

58. Molybdate transport via ABC system (periplasm), EC 3.6.3.29
   ATP [cytosol] + H2O [cytosol] + Molybdate [periplasm] -> ADP [cytosol] + H+ [cytosol] + Molybdate [cytosol] + Phosphate [cytosol]
   Genes: k141_18_15 or (k141_18_15 and k141_18_16) or (k141_105_37 and k141_105_38 and k141_105_39) or (k141_18_14 and k141_18_15 and k141_18_16) or (k141_105_36 and k141_105_37 and k141_105_38 and k141_105_39) or (k141_105_37 and k141_105_38 and k141_105_39 and k141_57_48)

59. Nitrious oxide transport (diffusion)
   Nitrous oxide [periplasm] <-> Nitrous oxide [cytosol]
   Genes: none (spontaneous)

60. Sodium proton antiporter (H:NA is 1.5) (periplasm)
   3 H+ [periplasm] + 2 Sodium [cytosol] -> 3 H+ [cytosol] + 2 Sodium [periplasm]
   Genes: k141_97_14

61. Sodium proton antiporter (H:NA is 2) (periplasm)
   2 H+ [periplasm] + Sodium [cytosol] -> 2 H+ [cytosol] + Sodium [periplasm]
   Genes: k141_79_193

62. Sodium transport out via proton antiport (cytoplasm to periplasm)
   H+ [periplasm] + Sodium [cytosol] -> H+ [cytosol] + Sodium [periplasm]
   Genes: k141_108_17 or k141_22_183 or k141_23_45 or k141_97_21 or k141_97_53

63. Ammonia reversible transport (periplasm)
   Ammonium [periplasm] <-> Ammonium [cytosol]
   Genes: k141_108_43 (can also be spontaneous)

64. NO transport (diffusion)
   Nitric oxide [periplasm] <-> Nitric oxide [cytosol]
   Genes: none (spontaneous)

65. O2 transport via diffusion (periplasm)
   O2 [periplasm] <-> O2 [cytosol]
   Genes: none (spontaneous)

66. Phosphate reversible transport via symport (periplasm)
   H+ [periplasm] + Phosphate [periplasm] -> H+ [cytosol] + Phosphate [cytosol]
   Genes: k141_22_39 or k141_71_134

67. Phosphate export via facillated diffusion (periplasm)
   Phosphate [cytosol] -> Phosphate [periplasm]
   Genes: k141_52_151

68. Phosphate transport via ABC system (uptake, periplasm), EC 3.6.3.27
   ATP [cytosol] + H2O [cytosol] + Phosphate [periplasm] -> ADP [cytosol] + H+ [cytosol] + 2 Phosphate [cytosol]
   Genes: (k141_62_33 and k141_62_34 and k141_62_35) or (k141_62_32 and k141_62_33 and k141_62_34 and k141_62_35)

69. Salmochelin S4 Fe III transport via ABC system periplasm
   ATP [cytosol] + H2O [cytosol] + Salmochelin-S4-Fe-III [periplasm] -> ADP [cytosol] + H+ [cytosol] + Phosphate [cytosol] + Salmochelin-S4-Fe-III [cytosol]
   Genes: k141_14_58 and k141_14_60 and k141_14_61 and k141_14_62

70. Salmochelin S4 Fe III reduction Fe III unloading
   FADH2 + 2 Salmochelin-S4-Fe-III -> FAD + 2 Fe2+ + 4 H+ + 2 Salmochelin-S4  (cytosol)

71. Salmochelin S4 transport secretion periplasm
   H+ [periplasm] + Salmochelin-S4 [periplasm] -> H+ [cytosol] + Salmochelin-S4 [extracellular space]

72. Selenite transport via diffusion, cytosol
   Selenite [extracellular space] <-> Selenite [cytosol]

73. Selenatenate transport via ABC system (periplasm)
   ATP [cytosol] + H2O [cytosol] + Selenate [periplasm] -> ADP [cytosol] + H+ [cytosol] + Phosphate [cytosol] + Selenate [cytosol]
   Genes: (k141_105_37 and k141_105_39 and k141_57_48) or (k141_108_126 and k141_108_127 and k141_108_128) or (k141_13_72 and k141_13_74 and k141_13_75) or (k141_105_36 and k141_105_37 and k141_105_38 and k141_105_39) or (k141_105_37 and k141_105_38 and k141_105_39 and k141_57_48)

74. Selenate reductase
   Menaquinol 8 + Selenate -> H2O + Menaquinone 8 + Selenite  (cytosol)
   Genes: k141_71_274 or (k141_29_380 and k141_29_381) or (k141_29_380 and k141_29_381 and k141_29_382 and k141_29_383)

75. Selenate transport via proton symport (periplasm)
   2 H+ [periplasm] + Selenate [periplasm] -> 2 H+ [cytosol] + Selenate [cytosol]
   Genes: k141_105_36 and k141_105_37 and k141_105_38 and k141_105_39

76. Selenite ABC transporter (periplasm)
   ATP [cytosol] + H2O [cytosol] + Selenite [periplasm] -> ADP [cytosol] + H+ [cytosol] + Phosphate [cytosol] + Selenite [cytosol]
   Genes: (k141_105_36 and k141_105_37 and k141_105_38 and k141_105_39) or (k141_105_37 and k141_105_38 and k141_105_39 and k141_57_48)

77. Selenite transport via proton symport (periplasm)
   H+ [periplasm] + Selenite [periplasm] -> H+ [cytosol] + Selenite [cytosol]
   Genes: k141_105_36 and k141_105_37 and k141_105_38 and k141_105_39

78. Sulfate transport in via proton symport (periplasm to cytoplasm)
   H+ [periplasm] + Sulfate [periplasm] -> H+ [cytosol] + Sulfate [cytosol]
   Genes: k141_105_47 or k141_97_42

79. Sulfate transport via ABC system (periplasm), EC 3.6.3.25
   ATP [cytosol] + H2O [cytosol] + Sulfate [periplasm] -> ADP [cytosol] + H+ [cytosol] + Phosphate [cytosol] + Sulfate [cytosol]
   Genes: (k141_105_37 and k141_105_38 and k141_105_39) or (k141_18_14 and k141_18_15 and k141_18_16) or (k141_105_36 and k141_105_37 and k141_105_38 and k141_105_39) or (k141_105_37 and k141_105_38 and k141_105_39 and k141_57_48)

80. Thiosulfate transport via ABC system (periplasm), EC 3.6.3.25
   ATP [cytosol] + H2O [cytosol] + Thiosulfate [periplasm] -> ADP [cytosol] + H+ [cytosol] + Phosphate [cytosol] + Thiosulfate [cytosol]
   Genes: (k141_105_37 and k141_105_38 and k141_105_39) or (k141_105_36 and k141_105_37 and k141_105_38 and k141_105_39) or (k141_105_37 and k141_105_38 and k141_105_39 and k141_57_48)

81. Cadmium (Cd+2) ABC transporter (periplasm), EC 3.6.3.3, 3.6.3.46
   ATP [cytosol] + Cadmium [cytosol] + H2O [cytosol] -> ADP [cytosol] + Cadmium [periplasm] + H+ [cytosol] + Phosphate [cytosol]
   Genes: k141_22_67

82. Cadmium (+2) transport in via permease (no H+)
   Cadmium [periplasm] -> Cadmium [cytosol]
   Genes: k141_71_81

83. Cadmium (Cd+2) transport out via proton antiport (periplasm)
   Cadmium [cytosol] + H+ [periplasm] -> Cadmium [periplasm] + H+ [cytosol]
   Genes: k141_18_3 or k141_57_45

84. Chloride transport out via proton antiport (2:1) (periplasm)
   2 Chloride [cytosol] + H+ [periplasm] -> 2 Chloride [periplasm] + H+ [cytosol]
   Genes: k141_29_378 or k141_79_327

85. Chloride ion transport in via diffusion (periplasm)
   Chloride [periplasm] -> Chloride [cytosol]
   Genes: k141_29_378

86. Cobalt (Co+2) ABC transporter (periplasm)
   ATP [cytosol] + Co2+ [cytosol] + H2O [cytosol] -> ADP [cytosol] + Co2+ [periplasm] + H+ [cytosol] + Phosphate [cytosol]
   Genes: k141_22_67 or (k141_29_288 and k141_71_221)

87. Cobalt transport in via permease (no H+)
   Co2+ [periplasm] -> Co2+ [cytosol]
   Genes: k141_51_33 or k141_71_81 or k141_97_168

88. Cobalt (Co+2) transport out via proton antiport (periplasm)
   Co2+ [cytosol] + H+ [periplasm] -> Co2+ [periplasm] + H+ [cytosol]
   Genes: k141_18_3 or k141_57_45

89. Cobalt II transport via ABC system periplasm I
   ATP [cytosol] + Co2+ [periplasm] + H2O [cytosol] -> ADP [cytosol] + Co2+ [cytosol] + H+ [cytosol] + Phosphate [cytosol]
   Genes: k141_59_52 or k141_71_221 or (k141_29_288 and k141_71_221)

90. Potassium ABC transporter (periplasm), EC 3.6.3.10, 3.6.3.12
   ATP [cytosol] + H2O [cytosol] + Potassium [periplasm] -> ADP [cytosol] + H+ [cytosol] + Potassium [cytosol] + Phosphate [cytosol]
   Genes: (k141_73_48 and k141_73_49 and k141_73_50) or (k141_73_48 and k141_73_49 and k141_73_50 and k141_73_51)

91. Potassium transport out via proton antiport (periplasm)
   H+ [periplasm] + Potassium [cytosol] -> H+ [cytosol] + Potassium [periplasm]
   Genes: k141_105_159 or k141_108_17 or k141_22_183 or k141_23_45 or k141_79_223 or k141_97_21 or k141_97_53

92. Potassium transport in via proton symport (periplasm)
   H+ [periplasm] + Potassium [periplasm] -> H+ [cytosol] + Potassium [cytosol]
   Genes: k141_62_9 or k141_66_11 or k141_97_85 or (k141_51_2 and k141_66_11) or (k141_66_11 and k141_97_129) or (k141_51_2 and k141_66_11 and k141_97_129) or (k141_66_11 and k141_97_129 and k141_97_200)

93. Manganese (Mn+2) transport out via proton antiport (periplasm)
   H+ [periplasm] + Manganese [cytosol] -> H+ [cytosol] + Manganese [periplasm]
   Genes: k141_18_3 or k141_57_45

94. Manganese transport in via permease (no H+)
   Manganese [periplasm] -> Manganese [cytosol]
   Genes: k141_71_81

95. Manganese Mn2 transport via ABC system periplasm, EC 3.6.3.35
   ATP [cytosol] + H2O [cytosol] + Manganese [periplasm] -> ADP [cytosol] + H+ [cytosol] + Manganese [cytosol] + Phosphate [cytosol]
   Genes: k141_29_110 or (k141_29_109 and k141_37_66) or (k141_37_65 and k141_37_66 and k141_37_67) or (k141_37_65 and k141_37_66 and k141_37_67 and k141_37_68)

96. Nickle (Ni+2) ABC transporter (periplasm), EC 3.6.3.24
   ATP [cytosol] + H2O [cytosol] + Nickel [cytosol] -> ADP [cytosol] + H+ [cytosol] + Nickel [periplasm] + Phosphate [cytosol]
   Genes: k141_22_55 or k141_22_56 or k141_22_67

97. Nickel (+2) transport in via permease (no H+)
   Nickel [periplasm] -> Nickel [cytosol]
   Genes: k141_51_33 or k141_97_168

98. Nickle (Ni+2) transport out via proton antiport (periplasm)
   H+ [periplasm] + Nickel [cytosol] -> H+ [cytosol] + Nickel [periplasm]
   Genes: k141_18_3 or k141_57_45

99. Nickel transport via ABC system (uptake, periplasm), EC 3.6.3.24
   ATP [cytosol] + H2O [cytosol] + Nickel [periplasm] -> ADP [cytosol] + H+ [cytosol] + Nickel [cytosol] + Phosphate [cytosol]
   Genes: k141_22_59 or k141_79_12 or (k141_29_288 and k141_71_221) or (k141_22_55 and k141_22_56 and k141_22_57 and k141_22_58 and k141_22_59)

100. Nitrite transport in via proton symport, reversible (periplasm)
   H+ [periplasm] + Nitrite [periplasm] -> H+ [cytosol] + Nitrite [cytosol]
   Genes: k141_105_90 or k141_17_28 or k141_22_166 or k141_97_61

101. Nitrate transport in via nitrite antiport (periplasm)
   Nitrite [cytosol] + Nitrate [periplasm] -> Nitrite [periplasm] + Nitrate [cytosol]
   Genes: k141_17_28 or k141_97_61

102. Zinc (Zn+2) ABC transporter, efflux (periplasm), EC 3.6.3.5
   ATP [cytosol] + H2O [cytosol] + Zinc [cytosol] -> ADP [cytosol] + H+ [cytosol] + Phosphate [cytosol] + Zinc [periplasm]
   Genes: k141_22_67

103. Zinc transport in via permease (no H+)
   Zinc [periplasm] -> Zinc [cytosol]
   Genes: k141_71_81

104. Zinc (Zn+2) transport out via proton antiport (periplasm)
   H+ [periplasm] + Zinc [cytosol] -> H+ [cytosol] + Zinc [periplasm]
   Genes: k141_18_3 or k141_57_45

105. Zinc (Zn+2) transport via ABC system (periplasm), EC 3.6.3.5
   ATP [cytosol] + H2O [cytosol] + Zinc [periplasm] -> ADP [cytosol] + H+ [cytosol] + Phosphate [cytosol] + Zinc [cytosol]
   Genes: k141_29_110 or (k141_29_109 and k141_29_111) or (k141_29_109 and k141_37_66) or (k141_29_109 and k141_29_110 and k141_29_111)

Genes: k141_94_44, k141_22_26, k141_81_37, k141_97_53, k141_0_71, k141_22_67, k141_18_3, k141_57_45, k141_71_81, k141_29_378, k141_79_327, k141_29_288, k141_71_221, k141_51_33, k141_97_168, k141_79_295, k141_108_12, k141_29_213, k141_97_146, k141_59_52, k141_14_58, k141_14_60, k141_14_61, k141_14_62, k141_14_67, k141_71_117, k141_71_118, k141_97_87, k141_59_97, k141_14_66, k141_13_73, k141_22_130, k141_37_65, k141_37_66, k141_37_67, k141_37_68, k141_105_59, k141_71_57, k141_79_323, k141_22_18, k141_97_29, k141_97_30, k141_79_324, k141_79_325, k141_101_4, k141_101_5, k141_101_6, k141_101_7, k141_29_214, k141_105_39, k141_79_167, k141_79_243, k141_37_17, k141_71_88, k141_51_7, k141_79_139, k141_66_45, k141_73_48, k141_73_49, k141_73_50, k141_73_51, k141_62_9, k141_66_11, k141_97_85, k141_51_2, k141_97_129, k141_97_200, k141_105_159, k141_108_17, k141_22_183, k141_23_45, k141_79_223, k141_97_21, k141_22_12, k141_79_12, k141_29_110, k141_29_109, k141_18_15, k141_18_16, k141_105_37, k141_105_38, k141_18_14, k141_105_36, k141_57_48, k141_97_14, k141_79_193, k141_108_43, k141_22_55, k141_22_56, k141_22_59, k141_22_57, k141_22_58, k141_105_90, k141_17_28, k141_22_166, k141_97_61, k141_22_39, k141_71_134, k141_52_151, k141_62_33, k141_62_34, k141_62_35, k141_62_32, k141_71_274, k141_29_380, k141_29_381, k141_29_382, k141_29_383, k141_108_126, k141_108_127, k141_108_128, k141_13_72, k141_13_74, k141_13_75, k141_105_47, k141_97_42, k141_29_111